AGORA2 Enterococcus faecalis B878: Cell wall biosynthesis
Organism: Enterococcus faecalis B878
64 reactions and 29 genes.

1. CDP-glycerol polyglycerophosphate glycerophosphotransferase (CDPGLYCGPT)
   N-Acetyl-beta-D-mannosaminyl-1,4-N-acetyl-D- glucosaminyldiphosphoundecaprenol + 45 CDPglycerol ⇌ 45 CMP + 45 H+ + Prenol-45n teichoic acid  (cytosol)
   Genes: SAY_RS08480 and SAY_RS14580

2. D-alanine-polyphosphoribitol ligase (ALAPGPL)
   45 D-alanine + 45 ATP + Prenol-45n teichoic acid → 45 AMP + 45 H2O + 45 Diphosphate + Prenol-45n teichoic acid-alanine substituted  (cytosol)
   Genes: SAY_RS15840 and SAY_RS15835 and SAY_RS15830 and SAY_RS15845

3. Teichoic acid D-alanine substituted export (TECAAE)
   Peptidoglycan polymer (n-1 subunits) + Prenol-45n teichoic acid-alanine substituted ⇌ glycerol teichoic acid (n=45), linked, D-ala substituted + Undecaprenyl phosphate  (cytosol)
   Genes: (SAY_RS13350 or SAY_RS14545) and (SAY_RS13355 or SAY_RS14540)

4. UDP-N-acetylglucosamine:undecaprenylphosphate N-acetylglucosamine -1-phosphate transferase (ACGAMT), EC 2.7.8.33
   UDP-N-acetyl-alpha-D-glucosamine(2-) + Undecaprenyl phosphate → UMP + Undecaprenyl diphospho N-acetyl-glucosamine  (cytosol)
   Genes: SAY_RS13415

5. Minor teichoic acid synthesis (n=30) (TECA4S)
   H2O + 30 UDP-N-acetyl-D-galactosamine(2-) + 30 UDPglucose ⇌ minor teichoic acid (acetylgalactosamine glucose phosphate, n=30) + 30 UDP + 30 UMP  (cytosol)

6. phospho-N-acetylmuramoyl-pentapeptide-transferase (gamma-glutamate) (PAPPT2), EC 2.7.8.13
   UDP-N-acetylmuramoyl-L-alanyl-gamma-D-glutamyl-L-lysyl-D-alanyl-D-alanine + Undecaprenyl phosphate → Undecaprenyl-diphospho-N-acetylmuramoyl-L-alanyl-gamma-D-glutamyl-L-lysyl-D-alanyl-D-alanine + UMP  (cytosol)
   Genes: SAY_RS07515

7. UDP-N-acetylglucosamine-N-acetylmuramyl-(pentapeptide)pyrophosphoryl-undecaprenol N-acetylglucosamine transferase (UAGPT2), EC 2.4.1.227
   Undecaprenyl-diphospho-N-acetylmuramoyl-L-alanyl-gamma-D-glutamyl-L-lysyl-D-alanyl-D-alanine + UDP-N-acetyl-alpha-D-glucosamine(2-) → H+ + Undecaprenyl-diphospho-N-acetylmuramoyl-(N-acetylglucosamine)-L-alanyl-gamma-D-glutamyl-L-lysyl-D-alanyl-D-alanine + UDP  (cytosol)
   Genes: SAY_RS07525

8. glutamine synthetase (uaaGgla) (GLNSP2), EC 6.3.1.2
   ATP + Ammonium + Undecaprenyl-diphospho-N-acetylmuramoyl-(N-acetylglucosamine)-L-alanyl-gamma-D-glutamyl-L-lysyl-D-alanyl-D-alanine → ADP + H+ + phosphate + Undecaprenyl-diphospho-N-acetylmuramoyl-(N-acetylglucosamine)-L-alanyl-D-isoglutaminyl-L-lysyl-D-alanyl-D-alanine  (cytosol)
   Genes: SAY_RS13240

9. phospho-N-acetylmuramoyl-pentapeptide-transferase (meso-2,6-diaminopimelate) (PAPPT3), EC 2.7.8.13
   Undecaprenyl phosphate + UDP-N-acetylmuramoyl-L-alanyl-D-glutamyl-meso-2,6-diaminopimeloyl-D-alanyl-D-alanine → Undecaprenyl-diphospho-N-acetylmuramoyl-L-alanyl-D-glutamyl-meso-2,6-diaminopimeloyl-D-alanyl-D-alanine + UMP  (cytosol)
   Genes: SAY_RS07515

10. UDP-N-acetylglucosamine-N-acetylmuramyl-(pentapeptide)pyrophosphoryl-undecaprenol N-acetylglucosamine transferase (UAGPT3), EC 2.4.1.227
   UDP-N-acetyl-alpha-D-glucosamine(2-) + Undecaprenyl-diphospho-N-acetylmuramoyl-L-alanyl-D-glutamyl-meso-2,6-diaminopimeloyl-D-alanyl-D-alanine → H+ + Undecaprenyl-diphospho-N-acetylmuramoyl-(N-acetylglucosamine)-L-ala-D-glu-meso-2,6-diaminopimeloyl-D-ala-D-ala + UDP  (cytosol)
   Genes: SAY_RS07525

11. glutamine synthetase (uaagmda) (GLNSP3), EC 6.3.1.2
   ATP + Ammonium + Undecaprenyl-diphospho-N-acetylmuramoyl-(N-acetylglucosamine)-L-ala-D-glu-meso-2,6-diaminopimeloyl-D-ala-D-ala → ADP + H+ + phosphate + Undecaprenyl-diphospho-N-acetylmuramoyl-(N-acetylglucosamine)-L-alanyl-D-glutaminyl-meso-2,6-diaminopimeloyl-D-alanyl-D-alanine  (cytosol)
   Genes: SAY_RS13240

12. Peptidoglycan subunit synthesis (PEPGLY)
   Peptidoglycan polymer (n-1 subunits) + H+ + Undecaprenyl-diphospho-N-acetylmuramoyl-(N-acetylglucosamine)-L-ala-D-glu-meso-2,6-diaminopimeloyl-D-ala-D-ala → Peptidoglycan polymer (n subunits) + CO2 + Undecaprenyl diphosphate  (cytosol)
   Genes: SAY_RS06050 or SAY_RS11210 or SAY_RS08360

13. undecaprenyl-diphosphatase (UDCPDP), EC 3.6.1.27
   H2O + Undecaprenyl diphosphate → H+ + phosphate + Undecaprenyl phosphate  (cytosol)
   Genes: SAY_RS14320

14. Teichoic acid glucose substituted export (TECAGE)
   Peptidoglycan polymer (n-1 subunits) + Prenol-45n teichoic acid-glucose substituted ⇌ glycerol teichoic acid (n=45), linked, glucose substituted + Undecaprenyl phosphate  (cytosol)
   Genes: (SAY_RS14540 or SAY_RS13355) and (SAY_RS13350 or SAY_RS14545)

15. Teichoic acid unsubstituted export (TECAUE)
   Peptidoglycan polymer (n-1 subunits) + Prenol-45n teichoic acid ⇌ glycerol teichoic acid (n=45), linked, unsubstituted + Undecaprenyl phosphate  (cytosol)
   Genes: (SAY_RS13355 or SAY_RS14540) and (SAY_RS13350 or SAY_RS14545)

16. Polyglycerol-phosphate alpha-glucosyltransferase (PGPGT)
   Prenol-45n teichoic acid + 45 UDPglucose ⇌ 45 H+ + Prenol-45n teichoic acid-glucose substituted + 45 UDP  (cytosol)

17. Ethanolamine ammonia-lyase (ETHAAL), EC 4.3.1.7
   Ethanolamine → Acetaldehyde + Ammonium  (cytosol)
   Genes: SAY_RS10685 or SAY_RS10680

18. glucosamine-1-phosphate N-acetyltransferase (G1PACT), EC 2.3.1.157
   Acetyl-CoA + D-Glucosamine 1-phosphate → N-Acetyl-D-glucosamine 1-phosphate + CoA + H+  (cytosol)
   Genes: 1157366.3.75_5_4.peg

19. glutamine synthetase (uaaAgld) (GLNSP1), EC 6.3.1.2
   ATP + Ammonium + Undecaprenyl-diphospho-N-acetylmuramoyl-(N-acetylglucosamine)-L-alanyl-D-glutamyl-L-lysyl-D-alanyl-D-alanine → ADP + H+ + phosphate + Undecaprenyl-diphospho-N-acetylmuramoyl-(N-acetylglucosamine)-L-alanyl-D-glutaminyl-L-lysyl-D-alanyl-D-alanine  (cytosol)
   Genes: SAY_RS13240

20. Hexadecanoyl(palmitoyl)-glycerol-3-phosphate O-acyltransferase (HDG3PACT)
   Glycerol 3-phosphate + fa6coa,Iso-C16:0 CoA Isohexadecanoyl-CoA ⇌ 1-hexadecanoyl-sn-glycerol 3-phosphate + CoA  (cytosol)
   Genes: SAY_RS10740 and SAY_RS17415

21. isoheptadecanoyl-UDP-glucosyltransferase (monoglucosyl) (IHDUDPMG)
   1,2-Diisoheptadecanoyl-sn-glycerol + UDPglucose ⇌ H+ + Monoglucosyl-1,2 diisoheptadecanoylglycerol + UDP  (cytosol)

22. isoheptadecanoyl-UDP-glucosyltransferase (diglucosyl) (IHDUDPG)
   Monoglucosyl-1,2 diisoheptadecanoylglycerol + UDPglucose ⇌ Diglucosyl-1,2 diisoheptadecanoylglycerol + H+ + UDP  (cytosol)

23. isoheptadecanoyl-lipoteichoic acid synthesis (n=24), linked, unsubstituted (TECA1SI17), EC 2.7.8.12
   24 CDPglycerol + Diglucosyl-1,2 diisoheptadecanoylglycerol ⇌ 24 CMP + 24 H+ + Isoheptadecanoyllipoteichoic acid (n=24), linked, unsubstituted  (cytosol)
   Genes: SAY_RS14580

24. Isoheptadecanoyl-lipoteichoic acid synthesis n=24 linked glucose substituted (TECA2SI17)
   Isoheptadecanoyllipoteichoic acid (n=24), linked, unsubstituted + 24 UDPglucose ⇌ 24 H+ + Isoheptadecanoyllipoteichoic acid (n=24), linked, glucose substituted + 24 UDP  (cytosol)

25. Isoheptadecanoyl-lipoteichoic acid synthesis n=24 unlinked D-alanine substituted (TECA3SI17)
   24 D-alanine + 24 ATP + Isoheptadecanoyllipoteichoic acid (n=24), linked, unsubstituted → 24 AMP + 24 H2O + Isoheptadecanoyllipoteichoic acid (n=24), linked, D-alanine substituted + 24 Diphosphate  (cytosol)
   Genes: SAY_RS15830

26. isoheptadecanoyl-lipoteichoic acid synthesis (n=24), linked, N-acetylglucosamine substituted (TECA5SI17), EC 2.7.8.-
   Isoheptadecanoyllipoteichoic acid (n=24), linked, unsubstituted + 24 UDP-N-acetyl-alpha-D-glucosamine(2-) ⇌ 24 H+ + Isoheptadecanoyllipoteichoic acid (n=24), linked, N-acetyl-D-glucosamine + 24 UDP  (cytosol)
   Genes: SAY_RS13415

27. phosphoglucosamine mutase (PGAMT), EC 5.4.2.10
   D-Glucosamine 1-phosphate ⇌ D-Glucosamine 6-phosphate  (cytosol)
   Genes: 1157366.3.2045_3.peg

28. Stearoyl-glycerol-3-phosphate O-acyltransferase (SGAT)
   Glycerol 3-phosphate + Stearoyl-CoA (n-C18:0CoA) → 1-octadecanoyl-sn-glycerol 3-phosphate + CoA  (cytosol)
   Genes: SAY_RS17415 and SAY_RS10740

29. Stearoyl-UDP-glucosyltransferase monoglucosyl (SUDPMGT)
   1,2-Diacyl-sn-glycerol (dioctadecanoyl, n-C18:0) + UDPglucose → H+ + Monoglucosyl-1,2 distearoylglycerol + UDP  (cytosol)

30. Stearoyl-UDP-glucosyltransferase diglucosyl (SUDPDGT)
   Monoglucosyl-1,2 distearoylglycerol + UDPglucose → Diglucosyl-1,2 distearoylglycerol + H+ + UDP  (cytosol)

31. stearoyl-lipoteichoic acid synthesis (n=24), linked, unsubstituted (TECA1S180), EC 2.7.8.12
   24 CDPglycerol + Diglucosyl-1,2 distearoylglycerol ⇌ 24 CMP + 24 H+ + Stearoyllipoteichoic acid (n=24), linked, unsubstituted  (cytosol)
   Genes: SAY_RS14580

32. Stearoyl-lipoteichoic acsd synthesis n=24 linked glucose substituted (TECA2S180)
   Stearoyllipoteichoic acid (n=24), linked, unsubstituted + 24 UDPglucose ⇌ 24 H+ + Stearoyllipoteichoic acid (n=24), linked, glucose substituted + 24 UDP  (cytosol)

33. Stearoyl-lipoteichoic acid synthesis n=24 unlinked D-alanine substituted (TECA3S180)
   24 D-alanine + 24 ATP + Stearoyllipoteichoic acid (n=24), linked, unsubstituted → 24 AMP + 24 H2O + 24 Diphosphate + Stearoyllipoteichoic acid (n=24), linked, D-alanine substituted  (cytosol)
   Genes: SAY_RS15830

34. stearoyl-lipoteichoic acid synthesis (n=24), linked, N-acetylglucosamine substituted (TECA5S180), EC 2.7.8.-
   Stearoyllipoteichoic acid (n=24), linked, unsubstituted + 24 UDP-N-acetyl-alpha-D-glucosamine(2-) ⇌ 24 H+ + Stearoyllipoteichoic acid (n=24), linked, N-acetyl-D-glucosamine + 24 UDP  (cytosol)
   Genes: SAY_RS13415

35. Tetradecanoyl-CoA(myristoyl)-glycerol-3-phosphate O-acyltransferase (TDG3PACT)
   Glycerol 3-phosphate + Tetradecanoyl-CoA (n-C14:0CoA) ⇌ 1-tetradecanoyl-sn-glycerol 3-phosphate + CoA  (cytosol)
   Genes: SAY_RS10740 and SAY_RS17415

36. DTDP-4-Dehydrorhamnose 3, 5-Epimerase (TDPDRE), EC 5.1.3.13
   dTDP-4-dehydro-6-deoxy-alpha-D-glucose(2-) → dTDP-4-dehydro-6-deoxy-L-mannose(2-)  (cytosol)
   Genes: SAY_RS13390

37. myristoyl-lipoteichoic acid synthesis (n=24), linked, unsubstituted (TECA1S140), EC 2.7.8.12
   24 CDPglycerol + Diglucosyl-1,2 dimyristoylglycerol ⇌ 24 CMP + 24 H+ + Myristoyllipoteichoic acid (n=24), linked, unsubstituted  (cytosol)
   Genes: SAY_RS14580

38. Myristoyl-lipoteichoic acid synthesis n=24 unlinked D-alanine substituted (TECA3S140)
   24 D-alanine + 24 ATP + Myristoyllipoteichoic acid (n=24), linked, unsubstituted → 24 AMP + 24 H2O + Myristoyllipoteichoic acid (n=24), linked, D-alanine substituted + 24 Diphosphate  (cytosol)
   Genes: SAY_RS15830

39. myristoyl-lipoteichoic acid synthesis (n=24), linked, N-acetylglucosamine substituted (TECA5S140), EC 2.7.8.-
   Myristoyllipoteichoic acid (n=24), linked, unsubstituted + 24 UDP-N-acetyl-alpha-D-glucosamine(2-) ⇌ 24 H+ + Myristoyllipoteichoic acid (n=24), linked, N-acetyl-D-glucosamine + 24 UDP  (cytosol)
   Genes: SAY_RS13415

40. palmitoyl-lipoteichoic acid synthesis (n=24), linked, unsubstituted (TECA1S160), EC 2.7.8.12
   24 CDPglycerol + Diglucosyl-1,2 dipalmitoylglycerol ⇌ 24 CMP + 24 H+ + Palmitoyllipoteichoic acid (n=24), linked, unsubstituted  (cytosol)
   Genes: SAY_RS14580

41. Palmitoyl-lipoteichoic acid synthesis n=24 unlinked D-alanine substituted (TECA3S160)
   24 D-alanine + 24 ATP + Palmitoyllipoteichoic acid (n=24), linked, unsubstituted → 24 AMP + 24 H2O + Palmitoyllipoteichoic acid (n=24), linked, D-alanine substituted + 24 Diphosphate  (cytosol)
   Genes: SAY_RS15830

42. palmitoyl-lipoteichoic acid synthesis (n=24), linked, N-acetylglucosamine substituted (TECA5S160), EC 2.7.8.-
   Palmitoyllipoteichoic acid (n=24), linked, unsubstituted + 24 UDP-N-acetyl-alpha-D-glucosamine(2-) ⇌ 24 H+ + Palmitoyllipoteichoic acid (n=24), linked, N-acetyl-D-glucosamine + 24 UDP  (cytosol)
   Genes: SAY_RS13415

43. anteisopentadecanoyl-lipoteichoic acid synthesis (n=24), linked, unsubstituted (TECA1SAI15), EC 2.7.8.12
   24 CDPglycerol + Diglucosyl-1,2 dianteisopentadecanoylglycerol ⇌ Anteisopentadecanoyllipoteichoic acid (n=24), linked, unsubstituted + 24 CMP + 24 H+  (cytosol)
   Genes: SAY_RS14580

44. Anteisopentadecanoyl-lipoteichoic acid synthesis n=24 unlinked D-alanine substituted (TECA3SAI15)
   Anteisopentadecanoyllipoteichoic acid (n=24), linked, unsubstituted + 24 D-alanine + 24 ATP → Anteisopentadecanoyllipoteichoic acid (n=24), linked, D-alanine substituted + 24 AMP + 24 H2O + 24 Diphosphate  (cytosol)
   Genes: SAY_RS15830

45. anteisopentadecanoyl-lipoteichoic acid synthesis (n=24), linked, N-acetylglucosamine substituted (TECA5SAI15), EC 2.7.8.-
   Anteisopentadecanoyllipoteichoic acid (n=24), linked, unsubstituted + 24 UDP-N-acetyl-alpha-D-glucosamine(2-) ⇌ Anteisopentadecanoyllipoteichoic acid (n=24), linked, N-acetyl-D-glucosamine + 24 H+ + 24 UDP  (cytosol)
   Genes: SAY_RS13415

46. anteisoheptadecanoyl-lipoteichoic acid synthesis (n=24), linked, unsubstituted (TECA1SAI17), EC 2.7.8.12
   24 CDPglycerol + Diglucosyl-1,2 dianteisoheptadecanoylglycerol ⇌ Anteisoheptadecanoyllipoteichoic acid (n=24), linked, unsubstituted + 24 CMP + 24 H+  (cytosol)
   Genes: SAY_RS14580

47. Anteisoheptadecanoyl-lipoteichoic acid synthesis n=24 linked glucose substituted (TECA2SAI17)
   Anteisoheptadecanoyllipoteichoic acid (n=24), linked, unsubstituted + 24 UDPglucose ⇌ Anteisoheptadecanoyllipoteichoic acid (n=24), linked, glucose substituted + 24 H+ + 24 UDP  (cytosol)

48. Anteisoheptadecanoyl-lipoteichoic acid synthesis n=24 unlinked D-alanine substituted (TECA3SAI17)
   Anteisoheptadecanoyllipoteichoic acid (n=24), linked, unsubstituted + 24 D-alanine + 24 ATP → Anteisoheptadecanoyllipoteichoic acid (n=24), linked, D-alanine substituted + 24 AMP + 24 H2O + 24 Diphosphate  (cytosol)
   Genes: SAY_RS15830

49. anteisoheptadecanoyl-lipoteichoic acid synthesis (n=24), linked, N-acetylglucosamine substituted (TECA5SAI17), EC 2.7.8.-
   Anteisoheptadecanoyllipoteichoic acid (n=24), linked, unsubstituted + 24 UDP-N-acetyl-alpha-D-glucosamine(2-) ⇌ Anteisoheptadecanoyllipoteichoic acid (n=24), linked, N-acetyl-D-glucosamine + 24 H+ + 24 UDP  (cytosol)
   Genes: SAY_RS13415

50. isotetradecanoyl-lipoteichoic acid synthesis (n=24), linked, unsubstituted (TECA1SI14), EC 2.7.8.12
   24 CDPglycerol + Diglucosyl-1,2 diisotetradecanoylglycerol ⇌ 24 CMP + 24 H+ + Isotetradecanoyllipoteichoic acid (n=24), linked, unsubstituted  (cytosol)
   Genes: SAY_RS14580

51. Isotetradecanoyl-lipoteichoic acid synthesis n=24 unlinked D-alanine substituted (TECA3SI14)
   24 D-alanine + 24 ATP + Isotetradecanoyllipoteichoic acid (n=24), linked, unsubstituted → 24 AMP + 24 H2O + Isotetradecanoyllipoteichoic acid (n=24), linked, D-alanine substituted + 24 Diphosphate  (cytosol)
   Genes: SAY_RS15830

52. isotetradecanoyl-lipoteichoic acid synthesis (n=24), linked, N-acetylglucosamine substituted (TECA5SI14), EC 2.7.8.-
   Isotetradecanoyllipoteichoic acid (n=24), linked, unsubstituted + 24 UDP-N-acetyl-alpha-D-glucosamine(2-) ⇌ 24 H+ + Isotetradecanoyllipoteichoic acid (n=24), linked, N-acetyl-D-glucosamine + 24 UDP  (cytosol)
   Genes: SAY_RS13415

53. isopentadecanoyl-lipoteichoic acid synthesis (n=24), linked, unsubstituted (TECA1SI15), EC 2.7.8.12
   24 CDPglycerol + Diglucosyl-1,2 diisopentadecanoylglycerol ⇌ 24 CMP + 24 H+ + Isopentadecanoyllipoteichoic acid (n=24), linked, unsubstituted  (cytosol)
   Genes: SAY_RS14580

54. Isopentadecanoyl-lipoteichoic acid synthesis n=24 unlinked D-alanine substituted (TECA3SI15)
   24 D-alanine + 24 ATP + Isopentadecanoyllipoteichoic acid (n=24), linked, unsubstituted → 24 AMP + 24 H2O + Isopentadecanoyllipoteichoic acid (n=24), linked, D-alanine substituted + 24 Diphosphate  (cytosol)
   Genes: SAY_RS15830

55. isopentadecanoyl-lipoteichoic acid synthesis (n=24), linked, N-acetylglucosamine substituted (TECA5SI15), EC 2.7.8.-
   Isopentadecanoyllipoteichoic acid (n=24), linked, unsubstituted + 24 UDP-N-acetyl-alpha-D-glucosamine(2-) ⇌ 24 H+ + Isopentadecanoyllipoteichoic acid (n=24), linked, N-acetyl-D-glucosamine + 24 UDP  (cytosol)
   Genes: SAY_RS13415

56. isohexadecanoyl-lipoteichoic acid synthesis (n=24), linked, unsubstituted (TECA1SI16), EC 2.7.8.12
   24 CDPglycerol + Diglucosyl-1,2 diisohexadecanoylglycerol ⇌ 24 CMP + 24 H+ + Isohexadecanoyllipoteichoic acid (n=24), linked, unsubstituted  (cytosol)
   Genes: SAY_RS14580

57. Isohexadecanoyl-lipoteichoic acid synthesis n=24 unlinked D-alanine substituted (TECA3SI16)
   24 D-alanine + 24 ATP + Isohexadecanoyllipoteichoic acid (n=24), linked, unsubstituted → 24 AMP + 24 H2O + Isohexadecanoyllipoteichoic acid (n=24), linked, D-alanine substituted + 24 Diphosphate  (cytosol)
   Genes: SAY_RS15830

58. isohexadecanoyl-lipoteichoic acid synthesis (n=24), linked, N-acetylglucosamine substituted (TECA5SI16), EC 2.7.8.-
   Isohexadecanoyllipoteichoic acid (n=24), linked, unsubstituted + 24 UDP-N-acetyl-alpha-D-glucosamine(2-) ⇌ 24 H+ + Isohexadecanoyllipoteichoic acid (n=24), linked, N-acetyl-D-glucosamine + 24 UDP  (cytosol)
   Genes: SAY_RS13415

59. UDP-N-acetylenolpyruvoylglucosamine reductase (UAPGR), EC 1.1.1.158
   H+ + NADPH + UDP-N-acetyl-3-O-(1-carboxyvinyl)-D-glucosamine → NADP+ + UDP-N-acetylmuramate  (cytosol)
   Genes: SAY_RS15770

60. UDP-N-acetylmuramoyl-L-alanine synthetase (UAMAS), EC 6.3.2.8
   L-alanine + ATP + UDP-N-acetylmuramate → ADP + H+ + phosphate + UDP-N-acetylmuramoyl-L-alanine  (cytosol)
   Genes: SAY_RS11995

61. UDP-N-acetylmuramoyl-L-alanyl-D-glutamate synthetase (UAMAGS), EC 6.3.2.9
   ATP + D-Glutamate + UDP-N-acetylmuramoyl-L-alanine → ADP + H+ + phosphate + UDP-N-acetylmuramoyl-L-alanyl-D-glutamate  (cytosol)
   Genes: SAY_RS07520

62. UDP-N-acetylmuramoyl-L-alanyl-D-glutamyl-meso-2,6-diaminopimelate synthetase (UAAGDS), EC 6.3.2.13
   meso-2,6-Diaminoheptanedioate + ATP + UDP-N-acetylmuramoyl-L-alanyl-D-glutamate → ADP + H+ + phosphate + UDP-N-acetylmuramoyl-L-alanyl-D-gamma-glutamyl-meso-2,6-diaminopimelate  (cytosol)

63. UDP-N-acetylmuramoyl-L-alanyl-D-glutamyl-meso-2,6-diaminopimeloyl-D-alanyl-D-alanine synthetase (UGMDDS), EC 6.3.2.15
   D-Alanyl-D-alanine + ATP + UDP-N-acetylmuramoyl-L-alanyl-D-gamma-glutamyl-meso-2,6-diaminopimelate → ADP + H+ + phosphate + UDP-N-acetylmuramoyl-L-alanyl-D-glutamyl-meso-2,6-diaminopimeloyl-D-alanyl-D-alanine  (cytosol)

64. Undecaprenyl diphosphate synthase (UDCPDPS), EC 2.5.1.31
   Farnesyl diphosphate + 8 Isopentenyl diphosphate → 8 Diphosphate + Undecaprenyl diphosphate  (cytosol)
   Genes: SAY_RS14590

Genes: SAY_RS13415, SAY_RS15840, SAY_RS15835, SAY_RS15830, SAY_RS15845, SAY_RS08480, SAY_RS14580, SAY_RS10685, SAY_RS10680, 1157366.3.75_5_4.peg, SAY_RS13240, SAY_RS10740, SAY_RS17415, SAY_RS07515, SAY_RS06050, SAY_RS11210, SAY_RS08360, 1157366.3.2045_3.peg, SAY_RS13390, SAY_RS13350, SAY_RS14545, SAY_RS13355, SAY_RS14540, SAY_RS07525, SAY_RS07520, SAY_RS11995, SAY_RS15770, SAY_RS14320, SAY_RS14590